A KEGG organism pathway
Organism: Thermus antranikianii (Prokaryotes > Bacteria > Deinococcota > Thermus)
Derived from the reference map by orthology, which does not show that the pathway is active here.

[Reaction sequence 1]
1) L-Glutamyl-tRNA(Glu) => (S)-4-Amino-5-oxopentanoate. L-Glutamyl-tRNA(Glu) + NADPH + H+ <=> (S)-4-Amino-5-oxopentanoate + tRNA(Glu) + NADP+ (R04109, EC 1.2.1.70). Catalysed by glutamyl-tRNA reductase: hemA (KNN15_02425).
2) (S)-4-Amino-5-oxopentanoate => 5-Aminolevulinate. 5-Aminolevulinate <=> (S)-4-Amino-5-oxopentanoate (R02272, EC 5.4.3.8). Catalysed by glutamate-1-semialdehyde 2,1-aminomutase: hemL (KNN15_11505).
3) 5-Aminolevulinate => Porphobilinogen. 2 5-Aminolevulinate <=> Porphobilinogen + 2 H2O (R00036, EC 4.2.1.24). Catalysed by porphobilinogen synthase: hemB (KNN15_02225).
4) Porphobilinogen => Hydroxymethylbilane. 4 Porphobilinogen + H2O <=> Hydroxymethylbilane + 4 Ammonia (R00084, EC 2.5.1.61). Catalysed by hydroxymethylbilane synthase: hemC (KNN15_04740).
5) Hydroxymethylbilane => Uroporphyrinogen III. Hydroxymethylbilane <=> Uroporphyrinogen III + H2O (R03165, EC 4.2.1.75). Catalysed by uroporphyrinogen-III synthase: KNN15_02430, KNN15_10920.
6) Uroporphyrinogen III => Coproporphyrinogen III. Uroporphyrinogen III <=> Coproporphyrinogen III + 4 CO2 (R03197, EC 4.1.1.37). Catalysed by uroporphyrinogen decarboxylase: hemE (KNN15_00225).
7) Coproporphyrinogen III => Coproporphyrin III. Coproporphyrinogen III + 3 Oxygen <=> Coproporphyrin III + 3 Hydrogen peroxide (R04178, EC 1.3.3.15). Catalysed by protoporphyrinogen/coproporphyrinogen III oxidase: hemG (KNN15_00235).
8) Coproporphyrin III => Fe-coproporphyrin III. Fe-coproporphyrin III + 2 H+ <=> Coproporphyrin III + Fe2+ (R11329, EC 4.99.1.9). Catalysed by protoporphyrin/coproporphyrin ferrochelatase: hemH (KNN15_00230).
9) Fe-coproporphyrin III => Heme. Fe-coproporphyrin III + 2 Hydrogen peroxide <=> Heme + 2 CO2 + 4 H2O (R11522, EC 1.3.98.5). Catalysed by hydrogen peroxide-dependent heme synthase: KNN15_05465.

[Reaction sequence 2]
1) Chorismate => 3-[(1-Carboxyvinyl)oxy]benzoate. Chorismate <=> 3-[(1-Carboxyvinyl)oxy]benzoate + H2O (R10666, EC 4.2.1.151). Catalysed by chorismate dehydratase: KNN15_08615.
2) 3-[(1-Carboxyvinyl)oxy]benzoate => 6-Amino-6-deoxyfutalosine. S-Adenosyl-L-methionine + 3-[(1-Carboxyvinyl)oxy]benzoate + H2O <=> 6-Amino-6-deoxyfutalosine + L-Methionine + HCO3- (R10667, EC 2.5.1.120). Catalysed by aminodeoxyfutalosine synthase: mqnE (KNN15_08620).
3) 6-Amino-6-deoxyfutalosine => Futalosine. 6-Amino-6-deoxyfutalosine + H2O <=> Futalosine + Ammonia (R10695, EC 3.5.4.40). Catalysed by aminodeoxyfutalosine deaminase: KNN15_11435.
4) Futalosine => Dehypoxanthine futalosine. Futalosine + H2O <=> Dehypoxanthine futalosine + Hypoxanthine (R08587, EC 3.2.2.26). Catalysed by futalosine hydrolase: mqnB (KNN15_09120).
5) Dehypoxanthine futalosine => Cyclic dehypoxanthine futalosine. Dehypoxanthine futalosine + S-Adenosyl-L-methionine <=> Cyclic dehypoxanthine futalosine + 5'-Deoxyadenosine + L-Methionine (R08588, EC 1.21.98.1). Catalysed by cyclic dehypoxanthinyl futalosine synthase: mqnC (KNN15_00520).
6) Cyclic dehypoxanthine futalosine => 1,4-Dihydroxy-6-naphthoate. Cyclic dehypoxanthine futalosine <=> 1,4-Dihydroxy-6-naphthoate + Glycerone (R08589, EC 4.1.99.29). Catalysed by 5,8-dihydroxy-2-naphthoate synthase: KNN15_02565.

[Reaction sequence 3]
1) UMP <=> UDP. ATP + UMP <=> ADP + UDP (R00158, EC 2.7.4.22). Catalysed by uridylate kinase: pyrH (KNN15_00095).
2) UDP <=> UTP. ATP + UDP <=> ADP + UTP (R00156, EC 2.7.4.6). Catalysed by nucleoside-diphosphate kinase: ndk (KNN15_04170).
3) UTP => CTP. ATP + UTP + Ammonia <=> ADP + Orthophosphate + CTP (R00571, EC 6.3.4.2). Catalysed by CTP synthase: KNN15_02155. Alternatively: ATP + UTP + L-Glutamine + H2O <=> ADP + Orthophosphate + CTP + L-Glutamate (R00573, EC 6.3.4.2). Catalysed by CTP synthase: KNN15_02155.
4) CTP <=> CDP. ATP + CDP <=> ADP + CTP (R00570, EC 2.7.4.6). Catalysed by nucleoside-diphosphate kinase: ndk.

[Reaction sequence 4]
1) L-Aspartate => Iminoaspartate. L-Aspartate + Oxygen <=> Iminoaspartate + Hydrogen peroxide (R00481, EC 1.4.3.16). Catalysed by L-aspartate oxidase: nadB (KNN15_11130).
2) Iminoaspartate => Quinolinate. Quinolinate + 2 H2O + Orthophosphate <=> Iminoaspartate + Glycerone phosphate (R04292, EC 2.5.1.72). Catalysed by quinolinate synthase: nadA (KNN15_11135).
3) Quinolinate => Nicotinate D-ribonucleotide. Nicotinate D-ribonucleotide + Diphosphate + CO2 <=> Quinolinate + 5-Phospho-alpha-D-ribose 1-diphosphate (R03348, EC 2.4.2.19). Catalysed by nicotinate-nucleotide pyrophosphorylase (carboxylating): nadC (KNN15_11150).
4) Nicotinate D-ribonucleotide => Deamino-NAD+. ATP + Nicotinate D-ribonucleotide <=> Diphosphate + Deamino-NAD+ (R03005, EC 2.7.7.18). Catalysed by nicotinate-nucleotide adenylyltransferase: nadD (KNN15_05775).
5) Deamino-NAD+ => NAD+. ATP + Deamino-NAD+ + Ammonia <=> AMP + Diphosphate + NAD+ (R00189, EC 6.3.1.5). Catalysed by NAD+ synthase: KNN15_05155.

[Reaction sequence 5]
1) Pantothenate => D-4'-Phosphopantothenate. ATP + Pantothenate <=> ADP + D-4'-Phosphopantothenate (R03018, EC 2.7.1.33). Catalysed by type III pantothenate kinase: KNN15_01855.
2) D-4'-Phosphopantothenate => (R)-4'-Phosphopantothenoyl-L-cysteine. CTP + D-4'-Phosphopantothenate + L-Cysteine <=> CMP + Diphosphate + (R)-4'-Phosphopantothenoyl-L-cysteine (R04231, EC 6.3.2.5). Catalysed by phosphopantothenoylcysteine decarboxylase / phosphopantothenate---cysteine ligase: coaBC (KNN15_02525).
3) (R)-4'-Phosphopantothenoyl-L-cysteine => Pantetheine 4'-phosphate. (R)-4'-Phosphopantothenoyl-L-cysteine <=> Pantetheine 4'-phosphate + CO2 (R03269, EC 4.1.1.36). Catalysed by phosphopantothenoylcysteine decarboxylase / phosphopantothenate---cysteine ligase: coaBC.
4) Pantetheine 4'-phosphate => Dephospho-CoA. ATP + Pantetheine 4'-phosphate <=> Diphosphate + Dephospho-CoA (R03035, EC 2.7.7.3). Catalysed by pantetheine-phosphate adenylyltransferase: coaD (KNN15_11470).
5) Dephospho-CoA => CoA. ATP + Dephospho-CoA <=> ADP + CoA (R00130, EC 2.7.1.24). Catalysed by dephospho-CoA kinase: coaE (KNN15_09760).

[Reaction sequence 6]
1) IMP => N6-(1,2-Dicarboxyethyl)-AMP. GTP + IMP + L-Aspartate <=> GDP + Orthophosphate + N6-(1,2-Dicarboxyethyl)-AMP (R01135, EC 6.3.4.4). Catalysed by adenylosuccinate synthase: KNN15_02875.
2) N6-(1,2-Dicarboxyethyl)-AMP => AMP. N6-(1,2-Dicarboxyethyl)-AMP <=> Fumarate + AMP (R01083, EC 4.3.2.2). Catalysed by adenylosuccinate lyase: KNN15_02455.
3) AMP => ADP. ATP + AMP <=> 2 ADP (R00127, EC 2.7.4.3). Catalysed by adenylate kinase: KNN15_02685.
4) ADP => ATP. ATP + NDP <=> ADP + Nucleoside triphosphate (R00331, EC 2.7.4.6). Catalysed by nucleoside-diphosphate kinase: ndk.

[Reaction sequence 7]
1) Tetrahydrofolate => 5,10-Methylenetetrahydrofolate. 5,10-Methylenetetrahydrofolate + Glycine + H2O <=> Tetrahydrofolate + L-Serine (R00945, EC 2.1.2.1). Catalysed by glycine hydroxymethyltransferase: KNN15_02500.
2) 5,10-Methylenetetrahydrofolate <=> 5,10-Methenyltetrahydrofolate. 5,10-Methylenetetrahydrofolate + NADP+ <=> 5,10-Methenyltetrahydrofolate + NADPH (R01220, EC 1.5.1.5). Catalysed by methylenetetrahydrofolate dehydrogenase (NADP+) / methenyltetrahydrofolate cyclohydrolase: KNN15_09935.
3) 5,10-Methenyltetrahydrofolate <=> 10-Formyltetrahydrofolate. 5,10-Methenyltetrahydrofolate + H2O <=> 10-Formyltetrahydrofolate + H+ (R01655, EC 3.5.4.9). Catalysed by methylenetetrahydrofolate dehydrogenase (NADP+) / methenyltetrahydrofolate cyclohydrolase: KNN15_09935.
4) 10-Formyltetrahydrofolate => Tetrahydrofolate. Tetrahydrofolate + Formate + ATP <=> ADP + Orthophosphate + 10-Formyltetrahydrofolate (R00943, EC 6.3.4.3). Catalysed by formate--tetrahydrofolate ligase: KNN15_05600.

[Reaction sequence 8]
1) Octanoyl-[acp] => [Lipoyl-carrier protein E2]-N6-octanoyl-L-lysine. Octanoyl-[acp] + Lipoyl-carrier protein E2 <=> [Lipoyl-carrier protein E2]-N6-octanoyl-L-lysine + Acyl-carrier protein (R12427, EC 2.3.1.181). Catalysed by lipoyl(octanoyl) transferase: lipB (KNN15_05350).
2) [Lipoyl-carrier protein E2]-N6-octanoyl-L-lysine => Enzyme N6-(dihydrolipoyl)lysine. [Lipoyl-carrier protein E2]-N6-octanoyl-L-lysine + [Fe-S] cluster scaffold protein carrying a [4Fe-4S]2+ cluster + 2 S-Adenosyl-L-methionine + 2 Reduced [2Fe-2S] ferredoxin + 8 H+ <=> Enzyme N6-(dihydrolipoyl)lysine + [Fe-S] cluster scaffold protein + 2 Hydrogen sulfide + 4 Fe2+ + 2 L-Methionine + 2 5'-Deoxyadenosine + 2 Oxidized [2Fe-2S] ferredoxin (R12423, EC 2.8.1.8). Catalysed by lipoyl synthase: lipA (KNN15_05355).
3) From the substrate of step 1: Octanoyl-[acp] => [Glycine cleavage system H]-N6-octanoyl-L-lysine. Octanoyl-[acp] + Glycine cleavage system H <=> [Glycine cleavage system H]-N6-octanoyl-L-lysine + Acyl-carrier protein (R12428, EC 2.3.1.181). Catalysed by lipoyl(octanoyl) transferase: lipB.
4) [Glycine cleavage system H]-N6-octanoyl-L-lysine => Dihydrolipoylprotein. [Glycine cleavage system H]-N6-octanoyl-L-lysine + [Fe-S] cluster scaffold protein carrying a [4Fe-4S]2+ cluster + 2 S-Adenosyl-L-methionine + 2 Reduced [2Fe-2S] ferredoxin + 8 H+ <=> Dihydrolipoylprotein + [Fe-S] cluster scaffold protein + 2 Hydrogen sulfide + 4 Fe2+ + 2 L-Methionine + 2 5'-Deoxyadenosine + 2 Oxidized [2Fe-2S] ferredoxin (R12424, EC 2.8.1.8). Catalysed by lipoyl synthase: lipA.

[Reaction sequence 9 (genes listed for only part of it)]
1) L-Glutamate => L-Glutamyl-tRNA(Glu). tRNA(Glu) + L-Glutamate + ATP <=> L-Glutamyl-tRNA(Glu) + Diphosphate + AMP (R05578, EC 6.1.1.17). Catalysed by glutamyl-tRNA synthetase: KNN15_07425.
2) L-Glutamyl-tRNA(Glu) => (S)-4-Amino-5-oxopentanoate. Reaction R04109 (hemA), as in step 1 of reaction sequence 1.
3) (S)-4-Amino-5-oxopentanoate => 5-Aminolevulinate. Reaction R02272 (hemL), as in step 2 of reaction sequence 1.
4) 5-Aminolevulinate => Porphobilinogen. Reaction R00036 (hemB), as in step 3 of reaction sequence 1.
5) Porphobilinogen => Hydroxymethylbilane. Reaction R00084 (hemC), as in step 4 of reaction sequence 1.
6) Hydroxymethylbilane => Uroporphyrinogen III. Reaction R03165 (KNN15_02430, KNN15_10920), as in step 5 of reaction sequence 1.
7) Uroporphyrinogen III => Coproporphyrinogen III. Reaction R03197 (hemE), as in step 6 of reaction sequence 1.
8) Coproporphyrinogen III => Protoporphyrinogen IX. Reaction R03220 or R06895. No gene is listed for this step.
9) Protoporphyrinogen IX => Protoporphyrin. Protoporphyrinogen IX + 3 Oxygen <=> Protoporphyrin + 3 Hydrogen peroxide (R03222, EC 1.3.3.4). Catalysed by protoporphyrinogen/coproporphyrinogen III oxidase: hemG.
10) Protoporphyrin => Heme. Protoporphyrin + Fe2+ <=> Heme + 2 H+ (R00310, EC 4.98.1.1). Catalysed by protoporphyrin/coproporphyrin ferrochelatase: hemH.

[Reaction sequence 10 (genes listed for only part of it)]
1) GTP => 2,5-Diamino-6-(5-phospho-D-ribosylamino)pyrimidin-4(3H)-one. GTP + 4 H2O <=> Formate + 2,5-Diamino-6-(5-phospho-D-ribosylamino)pyrimidin-4(3H)-one + 2 Orthophosphate (R00425, EC 3.5.4.25). Catalysed by 3,4-dihydroxy 2-butanone 4-phosphate synthase / GTP cyclohydrolase II: KNN15_09630.
2) 2,5-Diamino-6-(5-phospho-D-ribosylamino)pyrimidin-4(3H)-one => 5-Amino-6-(5'-phosphoribosylamino)uracil. 2,5-Diamino-6-(5-phospho-D-ribosylamino)pyrimidin-4(3H)-one + H2O <=> 5-Amino-6-(5'-phosphoribosylamino)uracil + Ammonia (R03459, EC 3.5.4.26). Catalysed by diaminohydroxyphosphoribosylaminopyrimidine deaminase / 5-amino-6-(5-phosphoribosylamino)uracil reductase: ribD (KNN15_09620).
3) 5-Amino-6-(5'-phosphoribosylamino)uracil => 5-Amino-6-(5'-phospho-D-ribitylamino)uracil. 5-Amino-6-(5'-phospho-D-ribitylamino)uracil + NADP+ <=> 5-Amino-6-(5'-phosphoribosylamino)uracil + NADPH + H+ (R03458, EC 1.1.1.193). Catalysed by diaminohydroxyphosphoribosylaminopyrimidine deaminase / 5-amino-6-(5-phosphoribosylamino)uracil reductase: ribD.
4) 5-Amino-6-(5'-phospho-D-ribitylamino)uracil => 5-Amino-6-(1-D-ribitylamino)uracil. Reaction R07280. No gene is listed for this step.
5) New starting compound: D-Ribulose 5-phosphate => L-3,4-Dihydroxybutan-2-one 4-phosphate. D-Ribulose 5-phosphate <=> L-3,4-Dihydroxybutan-2-one 4-phosphate + Formate (R07281, EC 4.1.99.12). Catalysed by 3,4-dihydroxy 2-butanone 4-phosphate synthase / GTP cyclohydrolase II: KNN15_09630.
6) 5-Amino-6-(1-D-ribitylamino)uracil + L-3,4-Dihydroxybutan-2-one 4-phosphate => 6,7-Dimethyl-8-(D-ribityl)lumazine. 5-Amino-6-(1-D-ribitylamino)uracil + L-3,4-Dihydroxybutan-2-one 4-phosphate <=> 6,7-Dimethyl-8-(D-ribityl)lumazine + 2 H2O + Orthophosphate (R04457, EC 2.5.1.78). Catalysed by 6,7-dimethyl-8-ribityllumazine synthase: ribH (KNN15_04935).
7) 6,7-Dimethyl-8-(D-ribityl)lumazine => Riboflavin. 2 6,7-Dimethyl-8-(D-ribityl)lumazine <=> Riboflavin + 5-Amino-6-(1-D-ribitylamino)uracil (R00066, EC 2.5.1.9). Catalysed by riboflavin synthase: KNN15_09625.
8) Riboflavin => FMN. ATP + Riboflavin <=> ADP + FMN (R00549, EC 2.7.1.26). Catalysed by riboflavin kinase / FMN adenylyltransferase: ribF (KNN15_08475).
9) FMN => FAD. ATP + FMN <=> Diphosphate + FAD (R00161, EC 2.7.7.2). Catalysed by riboflavin kinase / FMN adenylyltransferase: ribF.

[Reaction sequence 11 (genes listed for only part of it)]
1) Malonyl-[acyl-carrier protein] => Malonyl-[acp] methyl ester. Reaction R09543. No gene is listed for this step.
2) Malonyl-[acp] methyl ester => 3-Ketoglutaryl-[acp] methyl ester. Malonyl-[acp] methyl ester + Malonyl-[acyl-carrier protein] <=> 3-Ketoglutaryl-[acp] methyl ester + CO2 + Acyl-carrier protein (R10115, EC 2.3.1.179). Catalysed by 3-oxoacyl-[acyl-carrier-protein] synthase II: fabF (KNN15_07515).
3) 3-Ketoglutaryl-[acp] methyl ester => 3-Hydroxyglutaryl-[acp] methyl ester. 3-Ketoglutaryl-[acp] methyl ester + NADPH + H+ <=> 3-Hydroxyglutaryl-[acp] methyl ester + NADP+ (R10116, EC 1.1.1.100). Catalysed by 3-oxoacyl-[acyl-carrier protein] reductase: tmpR (KNN15_01640), fabG (KNN15_07525), KNN15_12380.
4) 3-Hydroxyglutaryl-[acp] methyl ester => Enoylglutaryl-[acp] methyl ester. 3-Hydroxyglutaryl-[acp] methyl ester <=> Enoylglutaryl-[acp] methyl ester + H2O (R10117, EC 4.2.1.59). Catalysed by 3-hydroxyacyl-[acyl-carrier-protein] dehydratase: fabZ (KNN15_06325).
5) Enoylglutaryl-[acp] methyl ester => Glutaryl-[acp] methyl ester. Enoylglutaryl-[acp] methyl ester + NADPH + H+ <=> Glutaryl-[acp] methyl ester + NADP+ (R10118, EC 1.3.1.10). Catalysed by enoyl-[acyl-carrier protein] reductase I: KNN15_03800.
6) Glutaryl-[acp] methyl ester => 3-Ketopimeloyl-[acp] methyl ester. Glutaryl-[acp] methyl ester + Malonyl-[acyl-carrier protein] <=> 3-Ketopimeloyl-[acp] methyl ester + CO2 + Acyl-carrier protein (R10119, EC 2.3.1.179). Catalysed by 3-oxoacyl-[acyl-carrier-protein] synthase II: fabF.
7) 3-Ketopimeloyl-[acp] methyl ester => 3-Hydroxypimeloyl-[acp] methyl ester. 3-Ketopimeloyl-[acp] methyl ester + NADPH + H+ <=> 3-Hydroxypimeloyl-[acp] methyl ester + NADP+ (R10120, EC 1.1.1.100). Catalysed by 3-oxoacyl-[acyl-carrier protein] reductase: tmpR, fabG, KNN15_12380.
8) 3-Hydroxypimeloyl-[acp] methyl ester => Enoylpimeloyl-[acp] methyl ester. 3-Hydroxypimeloyl-[acp] methyl ester <=> Enoylpimeloyl-[acp] methyl ester + H2O (R10121, EC 4.2.1.59). Catalysed by 3-hydroxyacyl-[acyl-carrier-protein] dehydratase: fabZ.
9) Enoylpimeloyl-[acp] methyl ester => Pimeloyl-[acyl-carrier protein] methyl ester. Enoylpimeloyl-[acp] methyl ester + NADPH + H+ <=> Pimeloyl-[acyl-carrier protein] methyl ester + NADP+ (R10122, EC 1.3.1.10). Catalysed by enoyl-[acyl-carrier protein] reductase I: KNN15_03800.
10) Pimeloyl-[acyl-carrier protein] methyl ester => Pimeloyl-[acyl-carrier protein]. Reaction R09725. No gene is listed for this step.

[Reaction sequence 12]
1) L-Glutamine => Carbamoyl phosphate. 2 ATP + L-Glutamine + HCO3- + H2O <=> 2 ADP + Orthophosphate + L-Glutamate + Carbamoyl phosphate (R00575, EC 6.3.5.5). Catalysed by carbamoyl-phosphate synthase large subunit: carB (KNN15_11790); carbamoyl-phosphate synthase small subunit: carA (KNN15_05595).
2) Carbamoyl phosphate => N-Carbamoyl-L-aspartate. Carbamoyl phosphate + L-Aspartate <=> Orthophosphate + N-Carbamoyl-L-aspartate (R01397, EC 2.1.3.2). Catalysed by aspartate carbamoyltransferase catalytic subunit: KNN15_00735.
3) N-Carbamoyl-L-aspartate => (S)-Dihydroorotate. (S)-Dihydroorotate + H2O <=> N-Carbamoyl-L-aspartate (R01993, EC 3.5.2.3). Catalysed by dihydroorotase: KNN15_00740.
4) (S)-Dihydroorotate => Orotate. (S)-Dihydroorotate + Fumarate <=> Orotate + Succinate (R01867, EC 1.3.98.1). Catalysed by dihydroorotate dehydrogenase (fumarate): KNN15_11295. Alternatively: (S)-Dihydroorotate + Quinone <=> Orotate + Hydroquinone (R01868, EC 1.3.5.2). Catalysed by dihydroorotate dehydrogenase: KNN15_00745.
5) Orotate + 5-Phospho-alpha-D-ribose 1-diphosphate => Orotidine 5'-phosphate. Orotidine 5'-phosphate + Diphosphate <=> Orotate + 5-Phospho-alpha-D-ribose 1-diphosphate (R01870, EC 2.4.2.10). Catalysed by orotate phosphoribosyltransferase: pyrE (KNN15_06060).
6) Orotidine 5'-phosphate => UMP. Orotidine 5'-phosphate <=> UMP + CO2 (R00965, EC 4.1.1.23). Catalysed by orotidine-5'-phosphate decarboxylase: pyrF (KNN15_06055).

[Reaction sequence 13 (genes listed for only part of it)]
1) L-Glutamyl-tRNA(Glu) => (S)-4-Amino-5-oxopentanoate. Reaction R04109 (hemA), as in step 1 of reaction sequence 1.
2) (S)-4-Amino-5-oxopentanoate => 5-Aminolevulinate. Reaction R02272 (hemL), as in step 2 of reaction sequence 1.
3) 5-Aminolevulinate => Porphobilinogen. Reaction R00036 (hemB), as in step 3 of reaction sequence 1.
4) Porphobilinogen => Hydroxymethylbilane. Reaction R00084 (hemC), as in step 4 of reaction sequence 1.
5) Hydroxymethylbilane => Uroporphyrinogen III. Reaction R03165 (KNN15_02430, KNN15_10920), as in step 5 of reaction sequence 1.
6) Uroporphyrinogen III => Precorrin 2. 2 S-Adenosyl-L-methionine + Uroporphyrinogen III <=> 2 S-Adenosyl-L-homocysteine + Precorrin 2 (R03194, EC 2.1.1.107). Catalysed by uroporphyrin-III C-methyltransferase: cobA (KNN15_10900).
7) Precorrin 2 => Sirohydrochlorin. Precorrin 2 + NAD+ <=> Sirohydrochlorin + NADH + H+ (R03947, EC 1.3.1.76). Catalysed by precorrin-2 dehydrogenase: KNN15_10915.
8) Sirohydrochlorin => Siroheme. Reaction R02864. No gene is listed for this step.

[Reaction sequence 14 (genes listed for only part of it)]
1) Sulfur-carrier protein => Adenylyl-[sulfur-carrier protein]. Reaction R07459. No gene is listed for this step.
2) Adenylyl-[sulfur-carrier protein] => Thiocarboxy-[sulfur-carrier protein]. [Enzyme]-S-sulfanylcysteine + Adenylyl-[sulfur-carrier protein] + Reduced acceptor <=> AMP + Thiocarboxy-[sulfur-carrier protein] + [Enzyme]-cysteine + Acceptor (R07461, EC 2.8.1.4). Catalysed by tRNA uracil 4-sulfurtransferase: thiI (KNN15_04785).
3) New starting compound: Glycine => Iminoglycine. Glycine + Oxygen <=> Iminoglycine + Hydrogen peroxide (R07463, EC 1.4.3.19). Catalysed by glycine oxidase: KNN15_10945.
4) 1-Deoxy-D-xylulose 5-phosphate + Iminoglycine + Thiocarboxy-[sulfur-carrier protein] => 2-[(2R,5Z)-2-Carboxy-4-methylthiazol-5(2H)-ylidene]ethyl phosphate. 1-Deoxy-D-xylulose 5-phosphate + Iminoglycine + Thiocarboxy-[sulfur-carrier protein] <=> 2-[(2R,5Z)-2-Carboxy-4-methylthiazol-5(2H)-ylidene]ethyl phosphate + Sulfur-carrier protein + 2 H2O (R10247, EC 2.8.1.10). Catalysed by thiazole synthase: KNN15_10940.
5) 2-[(2R,5Z)-2-Carboxy-4-methylthiazol-5(2H)-ylidene]ethyl phosphate => 2-(2-Carboxy-4-methylthiazol-5-yl)ethyl phosphate. Reaction R09977. No gene is listed for this step.
6) New starting compound: Aminoimidazole ribotide => 4-Amino-2-methyl-5-(phosphooxymethyl)pyrimidine. Aminoimidazole ribotide + S-Adenosyl-L-methionine <=> 4-Amino-2-methyl-5-(phosphooxymethyl)pyrimidine + 5'-Deoxyadenosine + L-Methionine + Formate + CO (R03472, EC 4.1.99.17). Catalysed by phosphomethylpyrimidine synthase: thiC (KNN15_10950).
7) 4-Amino-2-methyl-5-(phosphooxymethyl)pyrimidine => 4-Amino-5-hydroxymethyl-2-methylpyrimidine diphosphate. ATP + 4-Amino-2-methyl-5-(phosphooxymethyl)pyrimidine <=> ADP + 4-Amino-5-hydroxymethyl-2-methylpyrimidine diphosphate (R04509, EC 2.7.4.7). Catalysed by hydroxymethylpyrimidine/phosphomethylpyrimidine kinase: thiD (KNN15_10965).
8) 4-Amino-5-hydroxymethyl-2-methylpyrimidine diphosphate + 2-(2-Carboxy-4-methylthiazol-5-yl)ethyl phosphate => Thiamin monophosphate. 4-Amino-5-hydroxymethyl-2-methylpyrimidine diphosphate + 2-(2-Carboxy-4-methylthiazol-5-yl)ethyl phosphate <=> Thiamin monophosphate + Diphosphate + CO2 (R10712, EC 2.5.1.3). Catalysed by thiamine-phosphate pyrophosphorylase: thiE (KNN15_10930).
9) Thiamin monophosphate => Thiamin diphosphate. ATP + Thiamin monophosphate <=> ADP + Thiamin diphosphate (R00617, EC 2.7.4.16). Catalysed by thiamine-monophosphate kinase: KNN15_07670.

[Reaction sequence 15 (genes listed for only part of it)]
1) Cob(II)yrinate a,c diamide => Adenosyl cobyrinate a,c diamide. 2 ATP + 2 Cob(II)yrinate a,c diamide + [Reduced NADPH---hemoprotein reductase] <=> 2 Triphosphate + 2 Adenosyl cobyrinate a,c diamide + [Oxidized NADPH---hemoprotein reductase] (R12184, EC 2.5.1.17). Catalysed by cob(I)alamin adenosyltransferase: KNN15_03970; cob(I)alamin adenosyltransferase: cobO (KNN15_10880).
2) Adenosyl cobyrinate a,c diamide => Adenosyl cobyrinate hexaamide. Adenosyl cobyrinate a,c diamide + 4 L-Glutamine + 4 ATP + 4 H2O <=> Adenosyl cobyrinate hexaamide + 4 L-Glutamate + 4 Orthophosphate + 4 ADP (R05225, EC 6.3.5.10). Catalysed by adenosylcobyric acid synthase: KNN15_10340.
3) Adenosyl cobyrinate hexaamide => Adenosyl cobinamide. ATP + Adenosyl cobyrinate hexaamide + (R)-1-Aminopropan-2-ol <=> ADP + Orthophosphate + Adenosyl cobinamide (R07302, EC 6.3.1.10). Catalysed by adenosylcobinamide-phosphate synthase: cbiB (KNN15_10845).
4) Adenosyl cobinamide => Adenosyl cobinamide phosphate. Reaction R05221 or R06558. No gene is listed for this step.
* Alternative to steps 3-4: Adenosyl cobyrinate hexaamide => Adenosyl cobinamide phosphate. Adenosyl cobyrinate hexaamide + D-1-Aminopropan-2-ol O-phosphate + ATP <=> Adenosyl cobinamide phosphate + ADP + Orthophosphate (R06529, EC 6.3.1.10). Catalysed by adenosylcobinamide-phosphate synthase: cbiB.
5) Adenosyl cobinamide phosphate => Adenosine-GDP-cobinamide. Reaction R05222. No gene is listed for this step.
6) New starting compound: Dimethylbenzimidazole => N1-(5-Phospho-alpha-D-ribosyl)-5,6-dimethylbenzimidazole. Nicotinate D-ribonucleotide + Dimethylbenzimidazole <=> Nicotinate + N1-(5-Phospho-alpha-D-ribosyl)-5,6-dimethylbenzimidazole + H+ (R04148, EC 2.4.2.21). Catalysed by nicotinate-nucleotide--dimethylbenzimidazole phosphoribosyltransferase: cobT (KNN15_10870).
7) N1-(5-Phospho-alpha-D-ribosyl)-5,6-dimethylbenzimidazole => alpha-Ribazole. Reaction R04594. No gene is listed for this step.
8) Adenosine-GDP-cobinamide + alpha-Ribazole => Cobamide coenzyme. Cobamide coenzyme + GMP <=> Adenosine-GDP-cobinamide + alpha-Ribazole (R05223, EC 2.7.8.26). Catalysed by adenosylcobinamide-GDP ribazoletransferase: KNN15_10875.

[Reaction sequence 16 (genes listed for only part of it)]
1) L-Valine <=> 3-Methyl-2-oxobutanoic acid. L-Valine + 2-Oxoglutarate <=> 3-Methyl-2-oxobutanoic acid + L-Glutamate (R01214, EC 2.6.1.42). Catalysed by branched-chain amino acid aminotransferase: KNN15_07795.
2) 3-Methyl-2-oxobutanoic acid => 2-Dehydropantoate. 5,10-Methylenetetrahydrofolate + 3-Methyl-2-oxobutanoic acid + H2O <=> Tetrahydrofolate + 2-Dehydropantoate (R01226, EC 2.1.2.11). Catalysed by 3-methyl-2-oxobutanoate hydroxymethyltransferase: panB (KNN15_01075).
3) 2-Dehydropantoate => (R)-Pantoate. Reaction R02472. No gene is listed for this step.
4) New starting compound: L-Aspartate => beta-Alanine. L-Aspartate <=> beta-Alanine + CO2 (R00489, EC 4.1.1.11). Catalysed by aspartate 1-decarboxylase: KNN15_11810.
5) (R)-Pantoate + beta-Alanine => Pantothenate. ATP + (R)-Pantoate + beta-Alanine <=> AMP + Diphosphate + Pantothenate (R02473, EC 6.3.2.1). Catalysed by pantoate--beta-alanine ligase: panC (KNN15_05805).

[Reaction sequence 17 (genes listed for only part of it)]
1) GTP => (8S)-3',8-Cyclo-7,8-dihydroguanosine 5'-triphosphate. GTP + S-Adenosyl-L-methionine + Reduced acceptor <=> (8S)-3',8-Cyclo-7,8-dihydroguanosine 5'-triphosphate + 5'-Deoxyadenosine + L-Methionine + Acceptor (R09394, EC 4.1.99.22). Catalysed by GTP 3',8-cyclase: moaA (KNN15_06560).
2) (8S)-3',8-Cyclo-7,8-dihydroguanosine 5'-triphosphate => Precursor Z. (8S)-3',8-Cyclo-7,8-dihydroguanosine 5'-triphosphate + H2O <=> Precursor Z + Diphosphate (R11372, EC 4.6.1.17). Catalysed by cyclic pyranopterin monophosphate synthase: moaC (KNN15_04210).
3) Precursor Z => Molybdopterin. Precursor Z + 2 Thiocarboxy-[sulfur-carrier protein] <=> Molybdopterin + 2 Sulfur-carrier protein (R09395, EC 2.8.1.12). Catalysed by MoaE-MoaD fusion protein: KNN15_03910.
4) Molybdopterin => Adenylated molybdopterin. Reaction R09726. No gene is listed for this step.
5) Adenylated molybdopterin => Molybdoenzyme molybdenum cofactor. Adenylated molybdopterin + Molybdate <=> Molybdoenzyme molybdenum cofactor + AMP + H2O (R09735, EC 2.10.1.1). Catalysed by molybdopterin molybdotransferase: KNN15_01585.

[Further reactions]
* Cobyrinate => Cob(II)yrinate a,c diamide. Cobyrinate + 2 L-Glutamine + 2 ATP + 2 H2O <=> Cob(II)yrinate a,c diamide + 2 L-Glutamate + 2 ADP + 2 Orthophosphate (R05815, EC 6.3.5.11). Catalysed by cobyrinic acid a,c-diamide synthase: KNN15_10890.
* (1R,6R)-6-Hydroxy-2-succinylcyclohexa-2,4-diene-1-carboxylate => 2-Succinylbenzoate. 2-Succinylbenzoate + H2O <=> (1R,6R)-6-Hydroxy-2-succinylcyclohexa-2,4-diene-1-carboxylate (R04031, EC 4.2.1.113). Catalysed by o-succinylbenzoate synthase: menC (KNN15_11425).
* 1,4-Dihydroxy-2-naphthoyl-CoA => 1,4-Dihydroxy-2-naphthoate. 1,4-Dihydroxy-2-naphthoyl-CoA + H2O <=> 1,4-Dihydroxy-2-naphthoate + CoA (R07262, EC 3.1.2.28). Catalysed by 1,4-dihydroxy-2-naphthoyl-CoA hydrolase: KNN15_00845.
* Hydrogenobyrinate => Hydrogenobyrinate a,c diamide. Hydrogenobyrinate + 2 L-Glutamine + 2 ATP + 2 H2O <=> Hydrogenobyrinate a,c diamide + 2 Orthophosphate + 2 L-Glutamate + 2 ADP (R05224, EC 6.3.5.9). Catalysed by cobyrinic acid a,c-diamide synthase: KNN15_10890.
* Demethylmenaquinol => Menaquinol. Demethylmenaquinol + S-Adenosyl-L-methionine <=> Menaquinol + S-Adenosyl-L-homocysteine (R09736, EC 2.1.1.163). Catalysed by demethylmenaquinone methyltransferase / 2-methoxy-6-polyprenyl-1,4-benzoquinol methylase: ubiE (KNN15_03295).
* 4-Hydroxybenzoate + all-trans-Polyprenyl diphosphate => 4-Hydroxy-3-polyprenylbenzoate. all-trans-Polyprenyl diphosphate + 4-Hydroxybenzoate <=> 4-Hydroxy-3-polyprenylbenzoate + Diphosphate (R05000, EC 2.5.1.39). Catalysed by 4-hydroxybenzoate polyprenyltransferase: ubiA (KNN15_11815).
* 4-Hydroxy-3-polyprenylbenzoate => 2-Polyprenylphenol. 2-Polyprenylphenol + CO2 <=> 4-Hydroxy-3-polyprenylbenzoate (R04985, EC 4.1.1.98). Catalysed by 4-hydroxy-3-polyprenylbenzoate decarboxylase: KNN15_03035; flavin prenyltransferase: KNN15_05055.
* 2-Methoxy-6-all-trans-polyprenyl-1,4-benzoquinol => 5-Methoxy-2-methyl-3-(all-trans-polyprenyl)benzene-1,4-diol. S-Adenosyl-L-methionine + 2-Methoxy-6-all-trans-polyprenyl-1,4-benzoquinol <=> S-Adenosyl-L-homocysteine + 5-Methoxy-2-methyl-3-(all-trans-polyprenyl)benzene-1,4-diol (R09737, EC 2.1.1.201). Catalysed by demethylmenaquinone methyltransferase / 2-methoxy-6-polyprenyl-1,4-benzoquinol methylase: ubiE.
* D-Fructose 6-phosphate => D-Mannose 6-phosphate. D-Mannose 6-phosphate <=> D-Fructose 6-phosphate (R00772, EC 5.3.1.8). Catalysed by mannose-6-phosphate isomerase: KNN15_01670.
* 7,8-Dihydroneopterin => 6-(Hydroxymethyl)-7,8-dihydropterin. 7,8-Dihydroneopterin <=> Glycolaldehyde + 6-(Hydroxymethyl)-7,8-dihydropterin (R03504, EC 4.1.2.25). Catalysed by 7,8-dihydroneopterin aldolase/epimerase/oxygenase: folB (KNN15_04180).
* 6-(Hydroxymethyl)-7,8-dihydropterin => Dihydropteroate. 6-(Hydroxymethyl)-7,8-dihydropterin + 4-Aminobenzoate <=> Dihydropteroate + H2O (R03066, EC 2.5.1.15). Catalysed by dihydropteroate synthase: folP (KNN15_04185).
* 6-Hydroxymethyl-7,8-dihydropterin diphosphate => Dihydropteroate. 6-Hydroxymethyl-7,8-dihydropterin diphosphate + 4-Aminobenzoate <=> Diphosphate + Dihydropteroate (R03067, EC 2.5.1.15). Catalysed by dihydropteroate synthase: folP.
* Dihydropteroate => Dihydrofolate. ATP + Dihydropteroate + L-Glutamate <=> ADP + Orthophosphate + Dihydrofolate (R02237, EC 6.3.2.12, 6.3.2.17). Catalysed by dihydrofolate synthase / folylpolyglutamate synthase: KNN15_04750, KNN15_07130.
* UDP-glucose => UDP-glucuronate. UDP-glucose + H2O + 2 NAD+ <=> UDP-glucuronate + 2 NADH + 2 H+ (R00286, EC 1.1.1.22). Catalysed by UDPglucose 6-dehydrogenase: KNN15_05650.
* Thiamin monophosphate => Thiamine. Thiamin monophosphate + H2O <=> Thiamine + Orthophosphate (R02135, EC 3.1.3.1). Catalysed by alkaline phosphatase: KNN15_10970.
* Thiamine => Thiamin diphosphate. ATP + Thiamine <=> AMP + Thiamin diphosphate (R00619, EC 2.7.6.2). Catalysed by thiamine pyrophosphokinase: KNN15_02140.
* (2R)-O-Phospho-3-sulfolactate => (2R)-3-Sulfolactate. (2R)-O-Phospho-3-sulfolactate + H2O <=> (2R)-3-Sulfolactate + Orthophosphate (R05789, EC 3.1.3.71). Catalysed by 2-phosphosulfolactate phosphatase: KNN15_07355.
* Fe-coproporphyrin III => Heme. Fe-coproporphyrin III + 2 S-Adenosyl-L-methionine <=> Heme + 2 CO2 + 2 5'-Deoxyadenosine + 2 L-Methionine (R12002, EC 1.3.98.6). Catalysed by AdoMet-dependent heme synthase: KNN15_00370, KNN15_04230.
* D-Ribose 5-phosphate + D-Glyceraldehyde 3-phosphate + L-Glutamine => Pyridoxal phosphate. D-Ribose 5-phosphate + D-Glyceraldehyde 3-phosphate + L-Glutamine <=> Pyridoxal phosphate + L-Glutamate + 3 H2O + Orthophosphate (R10089, EC 4.3.3.6). Catalysed by pyridoxal 5'-phosphate synthase pdxS subunit: pdxS (KNN15_12765); pyridoxal 5'-phosphate synthase pdxT subunit: pdxT (KNN15_12750).
* (R)-2-Hydroxybutane-1,2,4-tricarboxylate <=> Homoisocitrate (R09720, EC 4.2.1.114). Catalysed by methanogen homoaconitase large subunit: KNN15_05110; methanogen homoaconitase small subunit: KNN15_05115.
* (R)-(Homo)2-citrate <=> (-)-threo-Iso(homo)2-citrate (R10391, EC 4.2.1.114). Catalysed by methanogen homoaconitase large subunit: KNN15_05110; methanogen homoaconitase small subunit: KNN15_05115.
* (R)-(Homo)3-citrate <=> (-)-threo-Iso(homo)3-citrate (R10394, EC 4.2.1.114). Catalysed by methanogen homoaconitase large subunit: KNN15_05110; methanogen homoaconitase small subunit: KNN15_05115.
* 7,8-Dihydroneopterin 3'-triphosphate => 7,8-Dihydroneopterin. 7,8-Dihydroneopterin 3'-triphosphate + 3 H2O <=> 7,8-Dihydroneopterin + 3 Orthophosphate (R04620, EC 3.1.3.1). Catalysed by alkaline phosphatase: KNN15_10970.
* 7,8-Dihydroneopterin 3'-triphosphate => Dihydroneopterin phosphate. 7,8-Dihydroneopterin 3'-triphosphate + H2O <=> Dihydroneopterin phosphate + Diphosphate (R04638, EC 3.6.1.67). Catalysed by dihydroneopterin triphosphate diphosphatase: KNN15_08435.
* Heme => Heme O. Heme + H2O + trans,trans-Farnesyl diphosphate <=> Heme O + Diphosphate (R07411, EC 2.5.1.141). Catalysed by heme o synthase: KNN15_04585.
* GTP => 7,8-Dihydroneopterin 3'-triphosphate. GTP + H2O <=> 7,8-Dihydroneopterin 3'-triphosphate + Formate (R00424, EC 3.5.4.16). Catalysed by GTP cyclohydrolase IA: folE (KNN15_03600).
* 4-Methyl-5-(2-phosphooxyethyl)thiazole + 4-Amino-5-hydroxymethyl-2-methylpyrimidine diphosphate => Thiamin monophosphate. 4-Amino-5-hydroxymethyl-2-methylpyrimidine diphosphate + 4-Methyl-5-(2-phosphooxyethyl)thiazole <=> Diphosphate + Thiamin monophosphate (R03223, EC 2.5.1.3). Catalysed by thiamine-phosphate pyrophosphorylase: thiE.
* Tetrahydrofolate <=> THF-L-glutamate. ATP + Tetrahydrofolate + L-Glutamate <=> ADP + Orthophosphate + THF-L-glutamate (R00942, EC 6.3.2.17). Catalysed by dihydrofolate synthase / folylpolyglutamate synthase: KNN15_04750, KNN15_07130.
* 4-Amino-5-hydroxymethyl-2-methylpyrimidine => 4-Amino-2-methyl-5-(phosphooxymethyl)pyrimidine. ATP + 4-Amino-5-hydroxymethyl-2-methylpyrimidine <=> ADP + 4-Amino-2-methyl-5-(phosphooxymethyl)pyrimidine (R03471, EC 2.7.1.49). Catalysed by hydroxymethylpyrimidine/phosphomethylpyrimidine kinase: thiD.
* Enzyme N6-(dihydrolipoyl)lysine <=> Enzyme N6-(lipoyl)lysine. Enzyme N6-(dihydrolipoyl)lysine + NAD+ <=> Enzyme N6-(lipoyl)lysine + NADH + H+ (R07618, EC 1.8.1.4). Catalysed by dihydrolipoyl dehydrogenase: lpdA (KNN15_05380), lpdA (KNN15_05550).
* L-Methionine => S-Adenosyl-L-methionine. Orthophosphate + Diphosphate + S-Adenosyl-L-methionine <=> ATP + L-Methionine + H2O (R00177, EC 2.5.1.6). Catalysed by S-adenosylmethionine synthetase: metK (KNN15_03225).
* Cob(I)alamin => Cobamide coenzyme. ATP + Cob(I)alamin <=> Triphosphate + Cobamide coenzyme (R01492, EC 2.5.1.17). Catalysed by cob(I)alamin adenosyltransferase: KNN15_03970; cob(I)alamin adenosyltransferase: cobO.
* L-Cysteine => [Enzyme]-S-sulfanylcysteine. [Enzyme]-cysteine + L-Cysteine <=> [Enzyme]-S-sulfanylcysteine + L-Alanine (R07460, EC 2.8.1.7). Catalysed by cysteine desulfurase: KNN15_01050.
* THF-polyglutamate <=> THF-polyglutamate. ATP + THF-polyglutamate(n) + L-Glutamate <=> ADP + Orthophosphate + THF-polyglutamate(n+1) (R04241, EC 6.3.2.17). Catalysed by dihydrofolate synthase / folylpolyglutamate synthase: KNN15_04750, KNN15_07130.

[Other genes on the map]
* folK (KNN15_06015): 2-amino-4-hydroxy-6-hydroxymethyldihydropteridine diphosphokinase [K00950; EC 2.7.6.3]

The pathway described above: Biosynthesis of cofactors - Thermus antranikianii
KEGG pathway tant01240
Class: Pathway map

[Modules complete in this genome]
* Adenine ribonucleotide biosynthesis, IMP => ADP,ATP (M00049)
* Pyrimidine ribonucleotide biosynthesis, UMP => UDP/UTP,CDP/CTP (M00052)
* C1-unit interconversion, prokaryotes (M00140)
* NAD biosynthesis, aspartate => quinolinate => NAD (M00115)
* Coenzyme A biosynthesis, pantothenate => CoA (M00120)
* Lipoic acid biosynthesis, plants and bacteria, octanoyl-ACP => dihydrolipoyl-E2/H (M00881)
* Heme biosynthesis, bacteria, glutamyl-tRNA => coproporphyrin III => heme (M00926)
* Pyridoxal phosphate biosynthesis, R5P + glyceraldehyde-3P + glutamine => pyridoxal-P (M00916)
* Menaquinone biosynthesis, futalosine pathway (M00930)
